beta-Lactam resistance - Elizabethkingia anophelis FMS-007
KEGG pathway emn01501
Organism: Elizabethkingia anophelis FMS-007 (Prokaryotes > Bacteria > Bacteroidota > Elizabethkingia)
Derived from the reference map by orthology, which does not show that the pathway is active here.
Class: Human Diseases > Drug resistance: antimicrobial

Interactions and regulation (reference wiring, genes placed by orthology)
* Key: -> activation, -| inhibition, => induced expression, =| repressed expression, --- binding, -+- dissociation, ..> indirect effect, -/- lost interaction, ... state change.
* M876_14580 [nagZ] -| M876_07970 [blaI]/M876_10015 [blaI]/M876_17460 [blaI] (indirect effect)
* M876_07970 [blaI]/M876_10015 [blaI]/M876_17460 [blaI] =| M876_05155 [penP]/M876_06275 [penP]
* M876_05155 [penP]/M876_06275 [penP] -| beta-Lactam antibiotics
* beta-Lactam antibiotics -| M876_16595 [mrcA]; M876_16940 [mrdA]; M876_17630 [ftsI]; the complex of M876_00920 [acrB] group (M876_00920 [acrB], M876_02770 [acrB], M876_03200 [acrB], M876_05410 [acrB], M876_07325 [acrB], M876_08695 [acrB], M876_10575 [acrB], M876_10805 [acrB]) + M876_00925 [acrA] group (M876_00925 [acrA], M876_02775 [acrA], M876_03205 [acrA], M876_05405 [acrA], M876_07320 [acrA], M876_08690 [acrA], M876_10570 [acrA], M876_10800 [acrA]) + M876_05985 [tolC] group (M876_05985 [tolC], M876_09185 [tolC], M876_10565 [tolC], M876_10810 [tolC], M876_11970 [tolC], M876_16465 [tolC], M876_16630 [tolC], M876_00915 [oprM], M876_02765 [oprM], M876_03195 [oprM], M876_04370 [oprM], M876_05415 [oprM], M876_07330 [oprM], M876_08700 [oprM])
* beta-Lactam antibiotics -> M876_08160 [ampG] (indirect effect)
* beta-Lactam antibiotics -> M876_07975 [blaR1]/M876_17455 [blaR1]
* M876_07975 [blaR1]/M876_17455 [blaR1] -| M876_07970 [blaI]/M876_10015 [blaI]/M876_17460 [blaI]
* M876_08160 [ampG] -> M876_14580 [nagZ] (indirect effect)

Genes
* M876_08160: major facilitator transporter [K08218]
* M876_14580: glycoside hydrolase [K01207; EC 3.2.1.52]
* M876_07975: hypothetical protein [K02172]
* M876_17455: hypothetical protein [K02172]
* M876_07970: transcriptional regulator [K02171]
* M876_10015: hypothetical protein [K02171]
* M876_17460: penicillinase repressor [K02171]
* M876_05155: beta-lactamase [K17836; EC 3.5.2.6]
* M876_06275: beta-lactamase [K17836; EC 3.5.2.6]
* M876_00925: RND transporter [K03585]
* M876_02775: hypothetical protein [K03585]
* M876_03205: RND transporter [K03585]
* M876_05405: hemolysin D [K03585]
* M876_07320: hemolysin D [K03585]
* M876_08690: RND transporter [K03585]
* M876_10570: RND transporter [K03585]
* M876_10800: cation transporter [K03585]
* M876_00920: multidrug transporter AcrB [K18138]
* M876_02770: multidrug transporter AcrB [K18138]
* M876_03200: multidrug transporter AcrB [K18138]
* M876_05410: multidrug transporter AcrB [K18138]
* M876_07325: multidrug transporter AcrB [K18138]
* M876_08695: multidrug transporter AcrB [K18138]
* M876_10575: acriflavin resistance protein [K18138]
* M876_10805: acriflavin resistance protein [K18138]
* M876_00915: RND transporter [K18139]
* M876_02765: hypothetical protein [K18139]
* M876_03195: RND transporter [K18139]
* M876_04370: RND transporter [K18139]
* M876_05415: RND transporter [K18139]
* M876_07330: hypothetical protein [K18139]
* M876_08700: RND transporter [K18139]
* M876_05985: transporter [K12340]
* M876_09185: membrane protein [K12340]
* M876_10565: transporter [K12340]
* M876_10810: transporter [K12340]
* M876_11970: hypothetical protein [K12340]
* M876_16465: hypothetical protein [K12340]
* M876_16630: transporter [K12340]
* M876_16595: peptidoglycan glycosyltransferase [K05366; EC 2.4.99.28, 3.4.16.4]
* M876_16940: peptidoglycan glycosyltransferase [K05515; EC 3.4.16.4]
* M876_17630: peptidoglycan glycosyltransferase [K03587; EC 3.4.16.4]

Modules complete in this genome
* beta-Lactam resistance, Bla system (M00627)
